Glyoxylate and dicarboxylate metabolism in Mycobacterium tuberculosis H37Rv
Subsystem of 83332.12 (emmamglass/ProbioticsAndWomensHealth), a genome-scale metabolic model of Mycobacterium tuberculosis H37Rv. It holds 13 reactions and 29 genes.
The model file names no subsystems; reactions are grouped by the subsystem or pathway that their identifiers have in BiGG, VMH, KEGG or MetaCyc, so a group may be only a fragment of its pathway.
Gene identifiers with a prefix, such as mtc:MT1966, appear to be sequence matches in KEGG and can belong to other species.

1. ICL (rxn38159_c), EC 4.1.3.1
   D-threo-Isocitric acid <-> Glyoxalate + Succinate  (cytosol)
   Genes: mtc:MT1966 or mtu:Rv1915 or mtu:Rv0467

2. CAT (rxn31381_c), EC 1.11.1.21, 1.11.1.6
   2 H2O2 -> 2 H2O + O2  (cytosol)
   Genes: rsa:RSal33209_0845

3. Oxalate Decarboxylase (rxn34248_c), EC 4.1.1.2
   Oxalate + H+ -> CO2 + Formate  (cytosol)
   Genes: rpt:Rpal_1526

4. Nad+ Oxidoreductase (rxn33328_c), EC 1.17.1.9, 1.2.1.2
   NAD + Formate -> NADH + CO2  (cytosol)
   Genes: art:Arth_3721 or msm:MSMEG_3521 or rlu:RLEG12_29635

5. Formyltetrahydrofolate Hydrolase (rxn32194_c), EC 3.5.1.10
   H2O + 10-Formyltetrahydrofolate <-> Formate + H+ + Tetrahydrofolate  (cytosol)
   Genes: mtu:Rv2964

6. Aminomethyltransferase (rxn19763_c), EC 1.4.4.2, 1.8.1.4, 2.1.2.10
   Glycine + Tetrahydrofolate + NAD <-> 5-10-Methylenetetrahydrofolate + NADH + CO2 + NH3  (cytosol)
   Genes: pgm:PGRAT_22890 or mtu:Rv0462 or mte:CCDC5079_2046 or mmas:MYMAC_006077 or mtu:Rv1826 or des:DSOUD_2790 or mtu:Rv1832 or gvi:glr3029

7. Oxalate:CoA ligase (AMP-forming) (rxn01135_c), EC 6.2.1.8
   ATP + CoA + Oxalate -> PPi + AMP + H+ + Oxalyl-CoA  (cytosol)
   Genes: shy:SHJG_1066

8. Oxalyl-Coa Carboxy-Lyase (Formyl-Coa-Forming) (rxn01395_c), EC 4.1.1.8
   Oxalyl-CoA + H+ -> Formyl-CoA + CO2  (cytosol)
   Genes: mtu:Rv0118c

9. (3R)-3-Hydroxybutanoyl-CoA hydro-lyase (rxn30763_c), EC 4.2.1.55
   (R)-3-Hydroxybutanoyl-CoA <-> H2O + Crotonyl-CoA  (cytosol)
   Genes: mfu:LILAB_22840 or lct:BI355_0103 or dwd:DSCW_55620

10. rxn03440 (rxn03440_c), EC 4.2.1.148
   L-erythro-3-Methylmalyl-CoA <-> Mesaconyl-CoA + H2O  (cytosol)
   Genes: cyy:CPC19_06535

11. Phosphoglycolate Phosphatase, Glyoxysomal (rxn35247_c), EC 3.1.3.18
   2-Phosphoglycolate + H2O -> Phosphate + Glycolate  (cytosol)
   Genes: cgy:CGLY_10085 or mtb:TBMG_01747 or ciu:G4D55_13580

12. (S)-2-Hydroxy-Acid Oxidase (rxn34231_c), EC 1.1.3.15
   O2 + Glycolate -> H2O2 + Glyoxalate  (cytosol)
   Genes: mtu:Rv1257c or mtv:RVBD_2280

13. (2S)-ethylmalonyl-CoA epimerase (rxn16825_c), EC 5.1.99.1
   Ethylmalonyl-CoA <-> (2R)-ethylmalonyl-CoA  (cytosol)
   Genes: mtu:Rv1322A

Genes: pgm:PGRAT_22890, mtu:Rv0462, mte:CCDC5079_2046, mmas:MYMAC_006077, mtu:Rv1826, des:DSOUD_2790, mtu:Rv1832, gvi:glr3029, mtu:Rv0118c, mtc:MT1966, mtu:Rv1915, mtu:Rv0467, art:Arth_3721, msm:MSMEG_3521, rlu:RLEG12_29635, rsa:RSal33209_0845, rpt:Rpal_1526, shy:SHJG_1066, mfu:LILAB_22840, lct:BI355_0103, dwd:DSCW_55620, mtu:Rv1257c, mtv:RVBD_2280, cyy:CPC19_06535, mtu:Rv2964, cgy:CGLY_10085, mtb:TBMG_01747, ciu:G4D55_13580, mtu:Rv1322A